One subsystem of GFM_TBepimetabat3256_SEED_model (celawson87/reverseEcology), a genome-scale metabolic model of an organism or community that the file does not name: 3 reactions and 3 genes.
The model file names no subsystems; reactions are grouped by the subsystem or pathway that their identifiers have in BiGG, VMH, KEGG or MetaCyc, so a group may be only a fragment of its pathway.

1. L-Phenylalanine carboxy-lyase, EC 4.1.1.53
   H+ + L-Phenylalanine -> Phenethylamine + CO2  (cytosol_0)
   Genes: kb|g.236059.CDS.740

2. (S)-3-hydroxyacyl-CoA:NAD+ oxidoreductase, EC 1.1.1.35
   NAD + (3S)-3-Hydroxyadipyl-CoA <-> H+ + NADH + 3-Oxoadipyl-CoA  (cytosol_0)
   Genes: unknown gene and kb|g.236059.CDS.338

3. L-Phenylalanine:2-oxoglutarate aminotransferase, EC 2.6.1.58
   L-Phenylalanine + 2-Oxoglutarate <-> Phenylpyruvate + L-Glutamate  (cytosol_0)
   Genes: kb|g.236059.CDS.1566 and unknown gene

Genes: kb|g.236059.CDS.740, kb|g.236059.CDS.338, kb|g.236059.CDS.1566

Subsystem: Phenylalanine metabolism